D-Glutamine and D-glutamate metabolism in Thermoanaerobacterium xylanolyticum LX-11
Subsystem of KBase model GCF_000189775.2, a genome-scale metabolic model of Thermoanaerobacterium xylanolyticum LX-11. It holds 3 reactions and 3 genes.
The model file names no subsystems; reactions are grouped by the subsystem or pathway that their identifiers have in BiGG, VMH, KEGG or MetaCyc, so a group may be only a fragment of its pathway.

1. UDP-N-acetylmuramate:L-alanine ligase (ADP-forming) (rxn02286_c0), EC 6.3.2.8
   ATP + L-Alanine + UDP-MurNAc -> ADP + Phosphate + H+ + UDP-N-acetylmuramoyl-L-alanine  (cytosol)
   Genes: THEXY_RS00775

2. UDP-N-acetylmuramoyl-L-alanine:D-glutamate ligase(ADP-forming) (rxn02008_c0), EC 6.3.2.9
   ATP + D-Glutamate + UDP-N-acetylmuramoyl-L-alanine -> ADP + Phosphate + H+ + UDP-N-acetylmuramoyl-L-alanyl-D-glutamate  (cytosol)
   Genes: THEXY_RS05480

3. glutamate racemase (rxn00193_c0), EC 5.1.1.3
   L-Glutamate <-> D-Glutamate  (cytosol)
   Genes: THEXY_RS03690

Genes: THEXY_RS00775, THEXY_RS05480, THEXY_RS03690